Aminobenzoate degradation in Brachyspira pilosicoli P43/6/78
Subsystem of Path2Models BMID000000142618, a genome-scale metabolic model of Brachyspira pilosicoli P43/6/78. It holds 3 reactions and 3 genes.
The model assigns no subsystems; reactions are grouped by the KEGG pathway of their KEGG reaction, so a group may be only a fragment of its pathway. Arrows are two-way because the pipeline did not curate directions.

1. 4-Nitrophenyl phosphate phosphohydrolase, EC 3.1.3.1, 3.1.3.2, 3.1.3.41
   H2O + 4-nitrophenyl phosphate <=> H(+) + 4-nitrophenolate + phosphate  (intracellular)
   Genes: BPP43_11705

2. Benzoyl phosphate phosphohydrolase, EC 3.6.1.7
   H2O + Benzoyl phosphate <=> 2 H(+) + benzoate + phosphate  (intracellular)
   Genes: BPP43_02770

3. (S)-3-Hydroxybutanoyl-CoA hydro-lyase, EC 4.2.1.-, 4.2.1.116, 4.2.1.17, 4.2.1.55
   H2O + crotonoyl-CoA(4-) <=> (S)-3-hydroxybutanoyl-CoA(4-)  (intracellular)
   Genes: BPP43_11630